A KEGG organism pathway
Organism: Staphylococcus argenteus (Prokaryotes > Bacteria > Bacilli > Staphylococcus) (part 4 of 6)
Derived from the reference map by orthology, which does not show that the pathway is active here.

Reaction sequence 61:
Step 4: UDP-alpha-D-galactose <=> UDP-glucose. UDP-glucose <=> UDP-alpha-D-galactose (R00291, EC 5.1.3.2). Catalysed by UDP-glucose 4-epimerase: SAMSHR1132_01040.

Further reactions:
(S)-3-Hydroxyhexadecanoyl-CoA <=> 3-Oxopalmitoyl-CoA. (S)-3-Hydroxyhexadecanoyl-CoA + NAD+ <=> 3-Oxopalmitoyl-CoA + NADH + H+ (R04737, EC 1.1.1.35). Catalysed by 3-hydroxyacyl-CoA dehydrogenase: SAMSHR1132_01970.
3-Oxopalmitoyl-CoA <=> Tetradecanoyl-CoA + Acetyl-CoA. Tetradecanoyl-CoA + Acetyl-CoA <=> CoA + 3-Oxopalmitoyl-CoA (R03991, EC 2.3.1.16). Catalysed by acetyl-CoA acyltransferase: SAMSHR1132_01960.
(S)-3-Hydroxytetradecanoyl-CoA <=> 3-Oxotetradecanoyl-CoA. (S)-3-Hydroxytetradecanoyl-CoA + NAD+ <=> 3-Oxotetradecanoyl-CoA + NADH (R04739, EC 1.1.1.35). Catalysed by 3-hydroxyacyl-CoA dehydrogenase: SAMSHR1132_01970.
3-Oxotetradecanoyl-CoA <=> Lauroyl-CoA + Acetyl-CoA. Lauroyl-CoA + Acetyl-CoA <=> CoA + 3-Oxotetradecanoyl-CoA (R03858, EC 2.3.1.16). Catalysed by acetyl-CoA acyltransferase: SAMSHR1132_01960.
(S)-3-Hydroxydodecanoyl-CoA <=> 3-Oxododecanoyl-CoA. (S)-3-Hydroxydodecanoyl-CoA + NAD+ <=> 3-Oxododecanoyl-CoA + NADH + H+ (R04741, EC 1.1.1.35). Catalysed by 3-hydroxyacyl-CoA dehydrogenase: SAMSHR1132_01970.
3-Oxododecanoyl-CoA <=> Decanoyl-CoA + Acetyl-CoA. Decanoyl-CoA + Acetyl-CoA <=> CoA + 3-Oxododecanoyl-CoA (R04742, EC 2.3.1.16). Catalysed by acetyl-CoA acyltransferase: SAMSHR1132_01960.
(S)-Hydroxydecanoyl-CoA <=> 3-Oxodecanoyl-CoA. (S)-Hydroxydecanoyl-CoA + NAD+ <=> 3-Oxodecanoyl-CoA + NADH + H+ (R04743, EC 1.1.1.35). Catalysed by 3-hydroxyacyl-CoA dehydrogenase: SAMSHR1132_01970.
3-Oxodecanoyl-CoA <=> Octanoyl-CoA + Acetyl-CoA. Octanoyl-CoA + Acetyl-CoA <=> CoA + 3-Oxodecanoyl-CoA (R03778, EC 2.3.1.16). Catalysed by acetyl-CoA acyltransferase: SAMSHR1132_01960.
(S)-3-Hydroxyoctanoyl-CoA <=> 3-Oxooctanoyl-CoA. (S)-3-Hydroxyoctanoyl-CoA + NAD+ <=> 3-Oxooctanoyl-CoA + NADH + H+ (R04745, EC 1.1.1.35). Catalysed by 3-hydroxyacyl-CoA dehydrogenase: SAMSHR1132_01970.
3-Oxooctanoyl-CoA <=> Hexanoyl-CoA + Acetyl-CoA. Hexanoyl-CoA + Acetyl-CoA <=> CoA + 3-Oxooctanoyl-CoA (R04747, EC 2.3.1.16). Catalysed by acetyl-CoA acyltransferase: SAMSHR1132_01960.
(S)-Hydroxyhexanoyl-CoA <=> 3-Oxohexanoyl-CoA. (S)-Hydroxyhexanoyl-CoA + NAD+ <=> 3-Oxohexanoyl-CoA + NADH + H+ (R04748, EC 1.1.1.35). Catalysed by 3-hydroxyacyl-CoA dehydrogenase: SAMSHR1132_01970.
3-Oxohexanoyl-CoA <=> Butanoyl-CoA + Acetyl-CoA. Acetyl-CoA + Butanoyl-CoA <=> CoA + 3-Oxohexanoyl-CoA (R01177, EC 2.3.1.16, 2.3.1.9). Catalysed by acetyl-CoA C-acetyltransferase: SAMSHR1132_03270, SAMSHR1132_05190; acetyl-CoA acyltransferase: SAMSHR1132_01960.
(S)-3-Hydroxybutanoyl-CoA <=> Acetoacetyl-CoA. (S)-3-Hydroxybutanoyl-CoA + NAD+ <=> Acetoacetyl-CoA + NADH + H+ (R01975, EC 1.1.1.35). Catalysed by 3-hydroxyacyl-CoA dehydrogenase: SAMSHR1132_01970.
Propenoyl-CoA <=> Propanoyl-CoA. Propanoyl-CoA + NADP+ <=> Propenoyl-CoA + NADPH + H+ (R00919, EC 1.3.1.-). Catalysed by acrylyl-CoA reductase (NADPH): SAMSHR1132_21980.
Catechol <=> 2-Hydroxymuconate semialdehyde. Catechol + Oxygen <=> 2-Hydroxymuconate semialdehyde (R00816, EC 1.13.11.2). Catalysed by catechol 2,3-dioxygenase: SAMSHR1132_10360, SAMSHR1132_23430.
2-Hydroxymuconate <=> gamma-Oxalocrotonate (R03966, EC 5.3.2.6). Catalysed by 4-oxalocrotonate tautomerase: SAMSHR1132_12060.
Acetaldehyde <=> Acetyl-CoA. Acetaldehyde + CoA + NAD+ <=> Acetyl-CoA + NADH + H+ (R00228, EC 1.2.1.10). Catalysed by acetaldehyde dehydrogenase / alcohol dehydrogenase: SAMSHR1132_01220.
4-Methylcatechol <=> 2-Hydroxy-5-methyl-cis,cis-muconic semialdehyde. 4-Methylcatechol + Oxygen <=> 2-Hydroxy-5-methyl-cis,cis-muconic semialdehyde (R05295, EC 1.13.11.2). Catalysed by catechol 2,3-dioxygenase: SAMSHR1132_10360, SAMSHR1132_23430.
2-Hydroxy-5-methyl-cis,cis-muconate <=> 2-Oxo-5-methyl-cis-muconate (R05389, EC 5.3.2.6). Catalysed by 4-oxalocrotonate tautomerase: SAMSHR1132_12060.
3-Oxo-OPC8-CoA <=> OPC6-CoA. OPC6-CoA + Acetyl-CoA <=> CoA + 3-Oxo-OPC8-CoA (R07891, EC 2.3.1.16). Catalysed by acetyl-CoA acyltransferase: SAMSHR1132_01960.
3-Oxo-OPC6-CoA <=> OPC4-CoA. OPC4-CoA + Acetyl-CoA <=> CoA + 3-Oxo-OPC6-CoA (R07895, EC 2.3.1.16). Catalysed by acetyl-CoA acyltransferase: SAMSHR1132_01960.
3-Oxo-OPC4-CoA <=> (+)-7-Isojasmonic acid CoA. (+)-7-Isojasmonic acid CoA + Acetyl-CoA <=> CoA + 3-Oxo-OPC4-CoA (R07899, EC 2.3.1.16). Catalysed by acetyl-CoA acyltransferase: SAMSHR1132_01960.
Pyruvate <=> Oxaloacetate. ATP + Pyruvate + HCO3- <=> ADP + Orthophosphate + Oxaloacetate (R00344, EC 6.4.1.1). Catalysed by pyruvate carboxylase: SAMSHR1132_09610.
2-Oxoglutarate <=> L-Glutamate. L-Glutamate + NADP+ + H2O <=> 2-Oxoglutarate + Ammonia + NADPH + H+ (R00248, EC 1.4.1.13). Catalysed by glutamate synthase (NADPH) large chain: SAMSHR1132_04160; glutamate synthase (NADPH) small chain: SAMSHR1132_04170.
D-Erythrose 4-phosphate + Glycerone phosphate <=> Sedoheptulose 1,7-bisphosphate. Sedoheptulose 1,7-bisphosphate <=> Glycerone phosphate + D-Erythrose 4-phosphate (R01829, EC 4.1.2.13). Catalysed by fructose-bisphosphate aldolase, class I: SAMSHR1132_24210; fructose-bisphosphate aldolase, class II: SAMSHR1132_19480.
5'-Methylthioadenosine <=> 5-Methylthio-D-ribose. 5'-Methylthioadenosine + H2O <=> Adenine + 5-Methylthio-D-ribose (R01401, EC 3.2.2.9). Catalysed by adenosylhomocysteine nucleosidase: SAMSHR1132_14380.
5'-Methylthioadenosine <=> S-Methyl-5-thio-D-ribose 1-phosphate. 5'-Methylthioadenosine + Orthophosphate <=> Adenine + S-Methyl-5-thio-D-ribose 1-phosphate (R01402, EC 2.4.2.28). Catalysed by purine-nucleoside/S-methyl-5'-thioadenosine phosphorylase / adenosine deaminase: SAMSHR1132_10290.
CTP + D-Ribitol 5-phosphate <=> CDP-ribitol. CTP + D-Ribitol 5-phosphate <=> Diphosphate + CDP-ribitol (R02921, EC 2.7.7.40). Catalysed by D-ribitol-5-phosphate cytidylyltransferase: SAMSHR1132_02190, SAMSHR1132_02230.
Glutaryl-CoA <=> Crotonoyl-CoA. Glutaryl-CoA + Electron-transferring flavoprotein <=> Crotonoyl-CoA + Reduced electron-transferring flavoprotein + CO2 (R02488, EC 1.3.8.6). Catalysed by glutaryl-CoA dehydrogenase: SAMSHR1132_01980.
Hydroxypyruvate <=> D-Glycerate. D-Glycerate + NAD+ <=> Hydroxypyruvate + NADH + H+ (R01388, EC 1.1.1.26). Catalysed by glyoxylate reductase: SAMSHR1132_07820.
D-Glycerate <=> 2-Phospho-D-glycerate. D-Glycerate + ATP <=> 2-Phospho-D-glycerate + ADP (R08572, EC 2.7.1.165). Catalysed by glycerate 2-kinase: SAMSHR1132_06870, SAMSHR1132_22600.
2-Phosphoglycolate <=> Glycolate. 2-Phosphoglycolate + H2O <=> Glycolate + Orthophosphate (R01334, EC 3.1.3.18). Catalysed by phosphoglycolate phosphatase: SAMSHR1132_04990, SAMSHR1132_05160, SAMSHR1132_05750.
Uridine <=> alpha-D-Ribose 1-phosphate. Uridine + Orthophosphate <=> Uracil + alpha-D-Ribose 1-phosphate (R01876, EC 2.4.2.2). Catalysed by pyrimidine-nucleoside phosphorylase: SAMSHR1132_19590.
Guanosine <=> alpha-D-Ribose 1-phosphate. Guanosine + Orthophosphate <=> Guanine + alpha-D-Ribose 1-phosphate (R02147, EC 2.4.2.1). Catalysed by purine-nucleoside phosphorylase: SAMSHR1132_01120, SAMSHR1132_19610; purine-nucleoside/S-methyl-5'-thioadenosine phosphorylase / adenosine deaminase: SAMSHR1132_10290.
Adenylyl-[sulfur-carrier protein] <=> Thiocarboxy-[sulfur-carrier protein]. [Enzyme]-S-sulfanylcysteine + Adenylyl-[sulfur-carrier protein] + Reduced acceptor <=> AMP + Thiocarboxy-[sulfur-carrier protein] + [Enzyme]-cysteine + Acceptor (R07461, EC 2.8.1.4). Catalysed by tRNA uracil 4-sulfurtransferase: SAMSHR1132_15650.
4-Amino-5-hydroxymethyl-2-methylpyrimidine diphosphate + 2-(2-Carboxy-4-methylthiazol-5-yl)ethyl phosphate <=> Thiamin monophosphate. 4-Amino-5-hydroxymethyl-2-methylpyrimidine diphosphate + 2-(2-Carboxy-4-methylthiazol-5-yl)ethyl phosphate <=> Thiamin monophosphate + Diphosphate + CO2 (R10712, EC 2.5.1.3). Catalysed by thiamine-phosphate pyrophosphorylase: SAMSHR1132_19150.
2-Methoxy-6-all-trans-polyprenyl-1,4-benzoquinol <=> 5-Methoxy-2-methyl-3-(all-trans-polyprenyl)benzene-1,4-diol. S-Adenosyl-L-methionine + 2-Methoxy-6-all-trans-polyprenyl-1,4-benzoquinol <=> S-Adenosyl-L-homocysteine + 5-Methoxy-2-methyl-3-(all-trans-polyprenyl)benzene-1,4-diol (R09737, EC 2.1.1.201). Catalysed by demethylmenaquinone methyltransferase / 2-methoxy-6-polyprenyl-1,4-benzoquinol methylase: SAMSHR1132_13100.
Xylitol <=> D-Xylulose. Xylitol + NAD+ <=> D-Xylulose + NADH + H+ (R01896, EC 1.1.1.14). Catalysed by L-iditol 2-dehydrogenase: SAMSHR1132_02160, SAMSHR1132_02180.
N-Succinyl-LL-2,6-diaminoheptanedioate <=> LL-2,6-Diaminoheptanedioate. N-Succinyl-LL-2,6-diaminoheptanedioate + H2O <=> Succinate + LL-2,6-Diaminoheptanedioate (R02734, EC 3.5.1.18). Catalysed by succinyl-diaminopimelate desuccinylase: SAMSHR1132_16010, SAMSHR1132_18490.
3-Oxoadipyl-CoA <=> Succinyl-CoA. Succinyl-CoA + Acetyl-CoA <=> CoA + 3-Oxoadipyl-CoA (R00829, EC 2.3.1.16). Catalysed by acetyl-CoA acyltransferase: SAMSHR1132_01960.
Nicotinate D-ribonucleotide <=> Deamino-NAD+. ATP + Nicotinate D-ribonucleotide <=> Diphosphate + Deamino-NAD+ (R03005, EC 2.7.7.18). Catalysed by nicotinate-nucleotide adenylyltransferase: SAMSHR1132_14330.
Deamino-NAD+ <=> NAD+. ATP + Deamino-NAD+ + Ammonia <=> AMP + Diphosphate + NAD+ (R00189, EC 6.3.1.5). Catalysed by NAD+ synthase: SAMSHR1132_17570.
L-Leucine <=> 4-Methyl-2-oxopentanoate. L-Leucine + 2-Oxoglutarate <=> 4-Methyl-2-oxopentanoate + L-Glutamate (R01090, EC 2.6.1.42). Catalysed by branched-chain amino acid aminotransferase: SAMSHR1132_04980.
4-Methyl-2-oxopentanoate + Thiamin diphosphate <=> 3-Methyl-1-hydroxybutyl-ThPP + CO2 (R07601, EC 1.2.4.4). Catalysed by 2-oxoisovalerate dehydrogenase E1 component subunit alpha: SAMSHR1132_13580; 2-oxoisovalerate dehydrogenase E1 component subunit beta: SAMSHR1132_13570.
3-Methyl-1-hydroxybutyl-ThPP + Enzyme N6-(lipoyl)lysine <=> [Dihydrolipoyllysine-residue (2-methylpropanoyl)transferase] S-(3-methylbutanoyl)dihydrolipoyllysine + Thiamin diphosphate (R07602, EC 1.2.4.4). Catalysed by 2-oxoisovalerate dehydrogenase E1 component subunit alpha: SAMSHR1132_13580; 2-oxoisovalerate dehydrogenase E1 component subunit beta: SAMSHR1132_13570.
[Dihydrolipoyllysine-residue (2-methylpropanoyl)transferase] S-(3-methylbutanoyl)dihydrolipoyllysine <=> 3-Methylbutanoyl-CoA + Enzyme N6-(dihydrolipoyl)lysine. 3-Methylbutanoyl-CoA + Enzyme N6-(dihydrolipoyl)lysine <=> CoA + [Dihydrolipoyllysine-residue (2-methylpropanoyl)transferase] S-(3-methylbutanoyl)dihydrolipoyllysine (R04097, EC 2.3.1.168). Catalysed by 2-oxoisovalerate dehydrogenase E2 component (dihydrolipoyl transacylase): SAMSHR1132_13560.
D-Fructose 6-phosphate <=> D-Mannose 6-phosphate. D-Mannose 6-phosphate <=> D-Fructose 6-phosphate (R00772, EC 5.3.1.8). Catalysed by mannose-6-phosphate isomerase: SAMSHR1132_19660, SAMSHR1132_24660.
4-(Cytidine 5'-diphospho)-2-C-methyl-D-erythritol <=> 2-Phospho-4-(cytidine 5'-diphospho)-2-C-methyl-D-erythritol. 4-(Cytidine 5'-diphospho)-2-C-methyl-D-erythritol + ATP <=> 2-Phospho-4-(cytidine 5'-diphospho)-2-C-methyl-D-erythritol + ADP (R05634, EC 2.7.1.148). Catalysed by 4-diphosphocytidyl-2-C-methyl-D-erythritol kinase: SAMSHR1132_04390.
Anthraniloyl-CoA <=> 2-Methylquinolin-4-ol. Anthraniloyl-CoA + 2 Malonyl-CoA <=> 2-Methylquinolin-4-ol + 3 CO2 + 3 CoA (R12049, EC 2.3.1.-). Catalysed by acyl carrier protein: SAMSHR1132_10730.
Indoleglycerol phosphate <=> Indole. Indoleglycerol phosphate <=> Indole + D-Glyceraldehyde 3-phosphate (R02340, EC 4.2.1.20). Catalysed by tryptophan synthase alpha chain: SAMSHR1132_12160; tryptophan synthase beta chain: SAMSHR1132_12150.
Acetate <=> Acetyl-CoA. ATP + Acetate + CoA <=> AMP + Diphosphate + Acetyl-CoA (R00235, EC 6.2.1.1). Catalysed by acetyl-CoA synthetase: SAMSHR1132_15830, SAMSHR1132_24240.
5,10-Methylenetetrahydrofolate <=> 5-Methyltetrahydrofolate. 5-Methyltetrahydrofolate + NAD+ <=> 5,10-Methylenetetrahydrofolate + NADH + H+ (R07168, EC 1.5.1.54). Catalysed by methionine synthase / methylenetetrahydrofolate reductase (NADH): SAMSHR1132_03300.
Adenosine <=> Inosine. Adenosine + H2O <=> Inosine + Ammonia (R01560, EC 3.5.4.4). Catalysed by purine-nucleoside/S-methyl-5'-thioadenosine phosphorylase / adenosine deaminase: SAMSHR1132_10290.
Inosine <=> Hypoxanthine. Inosine + Orthophosphate <=> Hypoxanthine + alpha-D-Ribose 1-phosphate (R01863, EC 2.4.2.1). Catalysed by purine-nucleoside phosphorylase: SAMSHR1132_01120, SAMSHR1132_19610; purine-nucleoside/S-methyl-5'-thioadenosine phosphorylase / adenosine deaminase: SAMSHR1132_10290.
Thiamin monophosphate <=> Thiamine. Thiamin monophosphate + H2O <=> Thiamine + Orthophosphate (R02135, EC 3.1.3.1, 3.1.3.100). Catalysed by alkaline phosphatase: SAMSHR1132_24500; ribosome biogenesis GTPase / thiamine phosphate phosphatase: SAMSHR1132_10620.
Thiamine <=> Thiamin diphosphate. ATP + Thiamine <=> AMP + Thiamin diphosphate (R00619, EC 2.7.6.2). Catalysed by thiamine pyrophosphokinase: SAMSHR1132_10640.
UDP-N-acetyl-alpha-D-glucosamine <=> UDP-2-acetamido-4-dehydro-2,6-dideoxyglucose. UDP-N-acetyl-alpha-D-glucosamine <=> UDP-2-acetamido-4-dehydro-2,6-dideoxyglucose + H2O (R10266, EC 4.2.1.135). Catalysed by UDP-N-acetylglucosamine 4,6-dehydratase: SAMSHR1132_01260.
2-trans,6-trans-Farnesal <=> Farnesoic acid. 2-trans,6-trans-Farnesal + NAD+ + H2O <=> Farnesoic acid + NADH + H+ (R08146, EC 1.2.1.3). Catalysed by aldehyde dehydrogenase (NAD+): SAMSHR1132_01410, SAMSHR1132_19450.
L-Threonine <=> 2-Oxobutanoate. L-Threonine <=> 2-Oxobutanoate + Ammonia (R00996, EC 4.3.1.19). Catalysed by threonine dehydratase: SAMSHR1132_12790, SAMSHR1132_18840.
Pimelate <=> Pimeloyl-CoA. ATP + Pimelate + CoA <=> AMP + Diphosphate + Pimeloyl-CoA (R03209, EC 6.2.1.14). Catalysed by 6-carboxyhexanoate--CoA ligase: SAMSHR1132_22520.
7,8-Dihydroneopterin 3'-triphosphate <=> 6-Pyruvoyltetrahydropterin. 7,8-Dihydroneopterin 3'-triphosphate <=> 6-Pyruvoyltetrahydropterin + Triphosphate (R04286, EC 4.2.3.12). Catalysed by 6-pyruvoyltetrahydropterin/6-carboxytetrahydropterin synthase: SAMSHR1132_06560.
Ammonia <=> L-Glutamine. ATP + L-Glutamate + Ammonia <=> ADP + Orthophosphate + L-Glutamine (R00253, EC 6.3.1.2). Catalysed by glutamine synthetase: SAMSHR1132_11510.
L-Arginine <=> L-Ornithine + Urea. L-Arginine + H2O <=> L-Ornithine + Urea (R00551, EC 3.5.3.1). Catalysed by arginase: SAMSHR1132_19960.
O-Phospho-L-homoserine <=> L-Threonine. O-Phospho-L-homoserine + H2O <=> L-Threonine + Orthophosphate (R01466, EC 4.2.3.1). Catalysed by threonine synthase: SAMSHR1132_11740.
Ascorbate <=> L-Ascorbate 6-phosphate. Protein N(pi)-phospho-L-histidine + Ascorbate <=> Protein histidine + L-Ascorbate 6-phosphate (R07671, EC 2.7.1.194). Catalysed by ascorbate PTS system EIIA or EIIAB component: SAMSHR1132_03050; ascorbate PTS system EIIB component: SAMSHR1132_03040; ascorbate PTS system EIIC component: SAMSHR1132_03030.
L-Serine <=> Pyruvate. L-Serine <=> Pyruvate + Ammonia (R00220, EC 4.3.1.17, 4.3.1.19). Catalysed by L-serine dehydratase: SAMSHR1132_23500, SAMSHR1132_23510; threonine dehydratase: SAMSHR1132_12790, SAMSHR1132_18840.
3-Aminopropanal <=> beta-Alanine. 3-Aminopropanal + NAD+ + H2O <=> beta-Alanine + NADH + H+ (R00904, EC 1.2.1.3). Catalysed by aldehyde dehydrogenase (NAD+): SAMSHR1132_01410, SAMSHR1132_19450.
8-Amino-7-(carboxyamino)nonanoate <=> Dethiobiotin. 8-Amino-7-(carboxyamino)nonanoate + ATP <=> Dethiobiotin + ADP + Orthophosphate (R12934, EC 6.3.3.3). Catalysed by dethiobiotin synthetase: SAMSHR1132_22560.
Decaprenol phosphate + UDP-N-acetyl-D-glucosamine <=> GlcNAc-pyrophosphoryldecaprenol. UDP-N-acetyl-D-glucosamine + Decaprenol phosphate <=> UMP + GlcNAc-pyrophosphoryldecaprenol (R12075, EC 2.7.8.35). Catalysed by UDP-GlcNAc:undecaprenyl-phosphate/decaprenyl-phosphate GlcNAc-1-phosphate transferase: SAMSHR1132_06920.
1D-myo-Inositol 3-phosphate <=> myo-Inositol. 1D-myo-Inositol 3-phosphate + H2O <=> myo-Inositol + Orthophosphate (R01187, EC 3.1.3.25). Catalysed by myo-inositol-1(or 4)-monophosphatase: SAMSHR1132_09540, SAMSHR1132_21360.
N4-Acetylaminobutanal <=> 4-Acetamidobutanoate. N4-Acetylaminobutanal + NAD+ + H2O <=> 4-Acetamidobutanoate + NADH + H+ (R05050, EC 1.2.1.3). Catalysed by aldehyde dehydrogenase (NAD+): SAMSHR1132_01410, SAMSHR1132_19450.
Sulfite <=> Hydrogen sulfide. Hydrogen sulfide + 3 NADP+ + 3 H2O <=> Sulfite + 3 NADPH + 3 H+ (R00858, EC 1.8.1.2). Catalysed by sulfite reductase (NADPH) flavoprotein alpha-component: SAMSHR1132_24360.
1-Acyl-sn-glycerol 3-phosphate <=> Phosphatidate. Phosphatidate + CoA <=> 1-Acyl-sn-glycerol 3-phosphate + Acyl-CoA (R02241, EC 2.3.1.51). Catalysed by 1-acyl-sn-glycerol-3-phosphate acyltransferase: SAMSHR1132_15770.
[Lipoyl-carrier protein E2]-N6-octanoyl-L-lysine <=> Enzyme N6-(dihydrolipoyl)lysine. [Lipoyl-carrier protein E2]-N6-octanoyl-L-lysine + [Fe-S] cluster scaffold protein carrying a [4Fe-4S]2+ cluster + 2 S-Adenosyl-L-methionine + 2 Reduced [2Fe-2S] ferredoxin + 8 H+ <=> Enzyme N6-(dihydrolipoyl)lysine + [Fe-S] cluster scaffold protein + 2 Hydrogen sulfide + 4 Fe2+ + 2 L-Methionine + 2 5'-Deoxyadenosine + 2 Oxidized [2Fe-2S] ferredoxin (R12423, EC 2.8.1.8). Catalysed by lipoyl synthase: SAMSHR1132_07770.
2,5-Dioxopentanoate <=> 2-Oxoglutarate. 2,5-Dioxopentanoate + NADP+ + H2O <=> 2-Oxoglutarate + NADPH + H+ (R00264, EC 1.2.1.3). Catalysed by aldehyde dehydrogenase (NAD+): SAMSHR1132_01410, SAMSHR1132_19450.
3-Phospho-D-glycerate <=> 3-Phosphonooxypyruvate. 3-Phospho-D-glycerate + NAD+ <=> 3-Phosphonooxypyruvate + NADH + H+ (R01513, EC 1.1.1.95). Catalysed by D-3-phosphoglycerate dehydrogenase / 2-oxoglutarate reductase: SAMSHR1132_15740.
4-Aminobutanoate <=> Succinate semialdehyde. 4-Aminobutanoate + 2-Oxoglutarate <=> Succinate semialdehyde + L-Glutamate (R01648, EC 2.6.1.19). Catalysed by 4-aminobutyrate aminotransferase: SAMSHR1132_24190.
Phosphatidate <=> CDP-diacylglycerol. CTP + Phosphatidate <=> Diphosphate + CDP-diacylglycerol (R01799, EC 2.7.7.41). Catalysed by phosphatidate cytidylyltransferase: SAMSHR1132_11040.
L-Arogenate <=> L-Phenylalanine. L-Arogenate <=> L-Phenylalanine + H2O + CO2 (R00691, EC 4.2.1.51). Catalysed by prephenate dehydratase: SAMSHR1132_17600.
L-Glutamate 5-semialdehyde <=> L-Glutamate. L-Glutamate 5-semialdehyde + NADP+ + H2O <=> L-Glutamate + NADPH + H+ (R13148, EC 1.2.1.88). Catalysed by 1-pyrroline-5-carboxylate dehydrogenase: SAMSHR1132_23750.
Nitrate <=> Nitrite. Nitrate + Hydroquinone <=> Nitrite + Quinone + H2O (R09497, EC 1.7.5.1). Catalysed by nitrate reductase / nitrite oxidoreductase, alpha subunit: SAMSHR1132_22250; nitrate reductase / nitrite oxidoreductase, beta subunit: SAMSHR1132_22240; nitrate reductase gamma subunit: SAMSHR1132_22220.
D-Glucose 1-phosphate <=> D-Glucose 6-phosphate (R08639, EC 5.4.2.2). Catalysed by phosphoglucomutase: SAMSHR1132_23120.
Hexadecanoic acid <=> Palmitoyl-CoA. ATP + Hexadecanoic acid + CoA <=> AMP + Palmitoyl-CoA + Diphosphate (R01280, EC 6.2.1.3). Catalysed by long-chain-fatty-acid---CoA ligase: SAMSHR1132_01990.
D-Ribose 5-phosphate <=> 5-Phospho-alpha-D-ribose 1-diphosphate. ATP + D-Ribose 5-phosphate <=> AMP + 5-Phospho-alpha-D-ribose 1-diphosphate (R01049, EC 2.7.6.1). Catalysed by ribose-phosphate pyrophosphokinase: SAMSHR1132_04440.
D-Ribose 5-phosphate + D-Glyceraldehyde 3-phosphate + L-Glutamine <=> Pyridoxal phosphate. D-Ribose 5-phosphate + D-Glyceraldehyde 3-phosphate + L-Glutamine <=> Pyridoxal phosphate + L-Glutamate + 3 H2O + Orthophosphate (R10089, EC 4.3.3.6). Catalysed by pyridoxal 5'-phosphate synthase pdxS subunit: SAMSHR1132_04630; pyridoxal 5'-phosphate synthase pdxT subunit: SAMSHR1132_04640.
2-Oxoadipate <=> Glutaryl-CoA. 2-Oxoadipate + CoA + NAD+ <=> Glutaryl-CoA + CO2 + NADH + H+ (R01933, EC 1.2.1.-). Catalysed by dihydrolipoyl dehydrogenase: SAMSHR1132_09430, SAMSHR1132_13590; 2-oxoglutarate dehydrogenase E2 component (dihydrolipoamide succinyltransferase): SAMSHR1132_12530.
Malonyl-[acyl-carrier protein] + Hexadecanoyl-[acp] <=> 3-Oxostearoyl-[acp]. Hexadecanoyl-[acp] + Malonyl-[acyl-carrier protein] <=> 3-Oxostearoyl-[acp] + Acyl-carrier protein + CO2 (R07762, EC 2.3.1.179). Catalysed by 3-oxoacyl-[acyl-carrier-protein] synthase II: SAMSHR1132_08320.
3-Oxostearoyl-[acp] <=> (3R)-3-Hydroxyoctadecanoyl-[acyl-carrier protein]. 3-Oxostearoyl-[acp] + NADPH + H+ <=> (3R)-3-Hydroxyoctadecanoyl-[acyl-carrier protein] + NADP+ (R07763, EC 1.1.1.100). Catalysed by 3-oxoacyl-[acyl-carrier protein] reductase: SAMSHR1132_10720, SAMSHR1132_11230.
(3R)-3-Hydroxyoctadecanoyl-[acyl-carrier protein] <=> (2E)-Octadecenoyl-[acp]. (3R)-3-Hydroxyoctadecanoyl-[acyl-carrier protein] <=> (2E)-Octadecenoyl-[acp] + H2O (R07764, EC 2.3.1.-, 4.2.1.-). Catalysed by 3-hydroxyacyl-[acyl-carrier-protein] dehydratase: SAMSHR1132_19220.
(2E)-Octadecenoyl-[acp] <=> Octadecanoyl-[acyl-carrier protein]. (2E)-Octadecenoyl-[acp] + NADH + H+ <=> Octadecanoyl-[acyl-carrier protein] + NAD+ (R07765, EC 1.3.1.9). Catalysed by enoyl-[acyl-carrier protein] reductase I: SAMSHR1132_08580, fabI2.
Octanoic acid <=> [Lipoyl-carrier protein E2]-N6-octanoyl-L-lysine. ATP + Octanoic acid + Lipoyl-carrier protein E2 <=> [Lipoyl-carrier protein E2]-N6-octanoyl-L-lysine + AMP + Diphosphate (R12429, EC 6.3.1.20). Catalysed by lipoate---protein ligase: SAMSHR1132_03010, SAMSHR1132_08740.
Retinol <=> Retinal. Retinol + NAD+ <=> Retinal + NADH + H+ (R02124, EC 1.1.1.1). Catalysed by alcohol dehydrogenase, propanol-preferring: SAMSHR1132_05480.
CoA <=> Acyl-carrier protein. CoA + Apo-[acyl-carrier protein] <=> Adenosine 3',5'-bisphosphate + Acyl-carrier protein (R01625, EC 2.7.8.7). Catalysed by holo-[acyl-carrier protein] synthase: SAMSHR1132_18960.
3-Oxopropanoate <=> beta-Alanine. beta-Alanine + 2-Oxoglutarate <=> 3-Oxopropanoate + L-Glutamate (R00908, EC 2.6.1.19). Catalysed by 4-aminobutyrate aminotransferase: SAMSHR1132_24190.
Propanoyl-CoA <=> Propanoyl phosphate. Propanoyl-CoA + Orthophosphate <=> Propanoyl phosphate + CoA (R00921, EC 2.3.1.8). Catalysed by phosphate acetyltransferase: SAMSHR1132_05320.
Propanoyl-CoA <=> 2-Methylacetoacetyl-CoA. Propanoyl-CoA + Acetyl-CoA <=> CoA + 2-Methylacetoacetyl-CoA (R00927, EC 2.3.1.16). Catalysed by acetyl-CoA acyltransferase: SAMSHR1132_01960.
Propanoyl-CoA <=> Enzyme N6-(S-propyldihydrolipoyl)lysine. Propanoyl-CoA + Enzyme N6-(dihydrolipoyl)lysine <=> CoA + Enzyme N6-(S-propyldihydrolipoyl)lysine (R10998, EC 2.3.1.168). Catalysed by 2-oxoisovalerate dehydrogenase E2 component (dihydrolipoyl transacylase): SAMSHR1132_13560.
L-Glutamate <=> L-Glutamine. L-Glutamine + H2O <=> L-Glutamate + Ammonia (R00256, EC 3.5.1.2, 6.3.5.5). Catalysed by carbamoyl-phosphate synthase large subunit: SAMSHR1132_10440; carbamoyl-phosphate synthase small subunit: SAMSHR1132_10430; phosphoribosylformylglycinamidine synthase subunit PurQ / glutaminase: SAMSHR1132_09160.
2-Oxoglutaramate <=> 2-Oxoglutarate. 2-Oxoglutaramate + H2O <=> 2-Oxoglutarate + Ammonia (R00269, EC 3.5.1.3). Catalysed by omega-amidase: SAMSHR1132_18560.
L-Glutamate <=> D-Glutamate (R00260, EC 5.1.1.3). Catalysed by glutamate racemase: SAMSHR1132_09960.
2-Oxoglutarate <=> L-Glutamate. 2 L-Glutamate + NADP+ <=> L-Glutamine + 2-Oxoglutarate + NADPH + H+ (R00114, EC 1.4.1.13). Catalysed by glutamate synthase (NADPH) large chain: SAMSHR1132_04160; glutamate synthase (NADPH) small chain: SAMSHR1132_04170.
L-Glutamate <=> (S)-1-Pyrroline-5-carboxylate. (S)-1-Pyrroline-5-carboxylate + NAD+ + 2 H2O <=> L-Glutamate + NADH + H+ (R00707, EC 1.2.1.88). Catalysed by 1-pyrroline-5-carboxylate dehydrogenase: SAMSHR1132_23750.
2-Oxoglutarate <=> L-Glutamate. L-Glutamate + NAD+ + H2O <=> 2-Oxoglutarate + Ammonia + NADH + H+ (R00243, EC 1.4.1.2). Catalysed by glutamate dehydrogenase: SAMSHR1132_08100.
L-erythro-4-Hydroxyglutamate <=> L-1-Pyrroline-3-hydroxy-5-carboxylate. L-1-Pyrroline-3-hydroxy-5-carboxylate + NAD+ + 2 H2O <=> L-erythro-4-Hydroxyglutamate + NADH + H+ (R04444, EC 1.2.1.88). Catalysed by 1-pyrroline-5-carboxylate dehydrogenase: SAMSHR1132_23750.
L-erythro-4-Hydroxyglutamate <=> L-1-Pyrroline-3-hydroxy-5-carboxylate. L-1-Pyrroline-3-hydroxy-5-carboxylate + NADP+ + 2 H2O <=> L-erythro-4-Hydroxyglutamate + NADPH + H+ (R04445, EC 1.2.1.88). Catalysed by 1-pyrroline-5-carboxylate dehydrogenase: SAMSHR1132_23750.
L-erythro-4-Hydroxyglutamate <=> L-4-Hydroxyglutamate semialdehyde. L-erythro-4-Hydroxyglutamate + NADH + H+ <=> L-4-Hydroxyglutamate semialdehyde + NAD+ + H2O (R05051, EC 1.2.1.88). Catalysed by 1-pyrroline-5-carboxylate dehydrogenase: SAMSHR1132_23750.
(4R)-4-Hydroxy-2-oxoglutarate <=> L-erythro-4-Hydroxyglutamate. D-Aspartate + (4R)-4-Hydroxy-2-oxoglutarate <=> Oxaloacetate + L-erythro-4-Hydroxyglutamate (R05053, EC 2.6.1.21). Catalysed by D-alanine transaminase: SAMSHR1132_16000.
Pyridoxine <=> Pyridoxine phosphate. ATP + Pyridoxine <=> ADP + Pyridoxine phosphate (R01909, EC 2.7.1.35). Catalysed by pyridoxine kinase: SAMSHR1132_05230.
Glycine <=> L-2-Amino-3-oxobutanoic acid. Acetyl-CoA + Glycine <=> CoA + L-2-Amino-3-oxobutanoic acid (R00371, EC 2.3.1.29). Catalysed by glycine C-acetyltransferase: SAMSHR1132_04940.
Glycine <=> L-Threonine. L-Threonine <=> Glycine + Acetaldehyde (R00751, EC 4.1.2.48). Catalysed by threonine aldolase: SAMSHR1132_11610.
Ammonia <=> Carbamoyl phosphate. ATP + Ammonia + HCO3- <=> ADP + Carbamoyl phosphate + H2O (R00150, EC 2.7.2.2). Catalysed by carbamate kinase: SAMSHR1132_10110, SAMSHR1132_24560.
Acetate <=> Acetyl adenylate. ATP + Acetate <=> Diphosphate + Acetyl adenylate (R00316, EC 6.2.1.1). Catalysed by acetyl-CoA synthetase: SAMSHR1132_15830, SAMSHR1132_24240.
Acetyl adenylate <=> Acetyl-CoA. Acetyl adenylate + CoA <=> AMP + Acetyl-CoA (R00236, EC 6.2.1.1). Catalysed by acetyl-CoA synthetase: SAMSHR1132_15830, SAMSHR1132_24240.
Acetaldehyde <=> Acetate. Acetaldehyde + NAD+ + H2O <=> Acetate + NADH + H+ (R00710, EC 1.2.1.3). Catalysed by aldehyde dehydrogenase (NAD+): SAMSHR1132_01410, SAMSHR1132_19450.
(S)-Lactate <=> Lactoyl-CoA. Lactoyl-CoA + Propanoate <=> (S)-Lactate + Propanoyl-CoA (R01449, EC 2.8.3.1). Catalysed by propionate CoA-transferase: SAMSHR1132_02000.
(R)-Lactate <=> Methylglyoxal. (R)-Lactate <=> Methylglyoxal + H2O (R09796, EC 4.2.1.130). Catalysed by D-lactate dehydratase / protein deglycase: SAMSHR1132_04950.
Pyruvate <=> Acetyl phosphate. Pyruvate + Orthophosphate + Oxygen <=> Acetyl phosphate + Hydrogen peroxide + CO2 (R00207, EC 1.2.3.3). Catalysed by pyruvate oxidase: SAMSHR1132_23590.
Acetyl phosphate <=> Acetate. Acetyl phosphate + H2O <=> Acetate + Orthophosphate (R00317, EC 3.6.1.7). Catalysed by acylphosphatase: SAMSHR1132_12450.
Pyruvate <=> Acetyl-CoA. Acetyl-CoA + Formate <=> CoA + Pyruvate (R00212, EC 2.3.1.54). Catalysed by formate C-acetyltransferase: SAMSHR1132_01910.
Pyruvate <=> (S)-Lactate. (S)-Lactate + NAD+ <=> Pyruvate + NADH + H+ (R00703, EC 1.1.1.27). Catalysed by L-lactate dehydrogenase: SAMSHR1132_02090, SAMSHR1132_24170.
Pyruvate <=> (R)-Lactate. (R)-Lactate + NAD+ <=> Pyruvate + NADH + H+ (R00704, EC 1.1.1.28). Catalysed by D-lactate dehydrogenase: SAMSHR1132_23450, SAMSHR1132_23800.
Pyruvate <=> L-Cysteine. L-Cysteine + H2O <=> Hydrogen sulfide + Pyruvate + Ammonia (R00782, EC 4.4.1.1, 4.4.1.13). Catalysed by cysteine-S-conjugate beta-lyase: SAMSHR1132_03310; cystathionine gamma-lyase / homocysteine desulfhydrase: SAMSHR1132_04050.
L-Cystine <=> Thiocysteine. L-Cystine + H2O <=> Pyruvate + Ammonia + Thiocysteine (R02408, EC 4.4.1.1, 4.4.1.13). Catalysed by cysteine-S-conjugate beta-lyase: SAMSHR1132_03310; cystathionine gamma-lyase / homocysteine desulfhydrase: SAMSHR1132_04050.
Pyruvate <=> D-Alanine. D-Alanine + 2-Oxoglutarate <=> Pyruvate + D-Glutamate (R01148, EC 2.6.1.21). Catalysed by D-alanine transaminase: SAMSHR1132_16000.
D-Alanine <=> D-Alanyl-D-alanine. ATP + 2 D-Alanine <=> ADP + Orthophosphate + D-Alanyl-D-alanine (R01150, EC 6.3.2.4). Catalysed by D-alanine-D-alanine ligase: SAMSHR1132_19070.
D-Alanine <=> O-D-Alanyl-poly(ribitol phosphate). ATP + D-Alanine + Poly(ribitol phosphate) <=> AMP + Diphosphate + O-D-Alanyl-poly(ribitol phosphate) (R02718, EC 6.1.1.13). Catalysed by D-alanine--poly(phosphoribitol) ligase subunit 1: SAMSHR1132_07840; D-alanine--poly(phosphoribitol) ligase subunit 2: SAMSHR1132_07860.
Pyruvate <=> D-Alanine. D-Amino acid + Pyruvate <=> 2-Oxo acid + D-Alanine (R01344, EC 2.6.1.21). Catalysed by D-alanine transaminase: SAMSHR1132_16000.
L-Cysteine + [Enzyme]-cysteine <=> [Enzyme]-S-sulfanylcysteine. [Enzyme]-cysteine + L-Cysteine <=> [Enzyme]-S-sulfanylcysteine + L-Alanine (R07460, EC 2.8.1.7). Catalysed by cysteine desulfurase: SAMSHR1132_14590, SAMSHR1132_15660.
Phosphoenolpyruvate <=> Pyruvate. Nucleoside triphosphate + Pyruvate <=> NDP + Phosphoenolpyruvate (R02320, EC 2.7.1.40). Catalysed by pyruvate kinase: SAMSHR1132_15480.
Glyoxylate <=> Glycolate. Glycolate + NAD+ <=> Glyoxylate + NADH + H+ (R00717, EC 1.1.1.26). Catalysed by glyoxylate reductase: SAMSHR1132_07820.
2-Oxoglutarate <=> Succinyl-CoA. 2-Oxoglutarate + CoA + NAD+ <=> Succinyl-CoA + CO2 + NADH + H+ (R08549, EC 1.2.1.105). Catalysed by 2-oxoglutarate dehydrogenase E1 component: SAMSHR1132_12540; dihydrolipoyl dehydrogenase: SAMSHR1132_09430, SAMSHR1132_13590; 2-oxoglutarate dehydrogenase E2 component (dihydrolipoamide succinyltransferase): SAMSHR1132_12530.
D-Glutamate <=> D-Glutamine. D-Glutamine + H2O <=> D-Glutamate + Ammonia (R01579, EC 3.5.1.2). Catalysed by phosphoribosylformylglycinamidine synthase subunit PurQ / glutaminase: SAMSHR1132_09160.
(S)-Malate <=> (S)-Lactate. (S)-Malate <=> (S)-Lactate + CO2 (R11074, EC 4.1.1.101). Catalysed by malolactic enzyme: SAMSHR1132_07140.
2-Hydroxy-6-oxoocta-2,4,7-trienoate <=> 3-Vinylcatechol. 3-Vinylcatechol + Oxygen <=> 2-Hydroxy-6-oxoocta-2,4,7-trienoate (R05404, EC 1.13.11.2). Catalysed by catechol 2,3-dioxygenase: SAMSHR1132_10360, SAMSHR1132_23430.
(S)-Methylmalonate semialdehyde <=> Methylmalonate. (S)-Methylmalonate semialdehyde + NAD+ + H2O <=> Methylmalonate + NADH + H+ (R03869, EC 1.2.1.3). Catalysed by aldehyde dehydrogenase (NAD+): SAMSHR1132_01410, SAMSHR1132_19450.
2-Methylpropanoyl-CoA <=> [Dihydrolipoyllysine-residue (2-methylpropanoyl)transferase] S-(2-methylpropanoyl)dihydrolipoyllysine. 2-Methylpropanoyl-CoA + Enzyme N6-(dihydrolipoyl)lysine <=> CoA + [Dihydrolipoyllysine-residue (2-methylpropanoyl)transferase] S-(2-methylpropanoyl)dihydrolipoyllysine (R02662, EC 2.3.1.168). Catalysed by 2-oxoisovalerate dehydrogenase E2 component (dihydrolipoyl transacylase): SAMSHR1132_13560.
D-Phenylalanine <=> Phenylpyruvate. D-Phenylalanine + 2-Oxoglutarate <=> Phenylpyruvate + D-Glutamate (R01582, EC 2.6.1.21). Catalysed by D-alanine transaminase: SAMSHR1132_16000.
Itaconate <=> Itaconyl-CoA. ATP + Itaconate + CoA <=> ADP + Orthophosphate + Itaconyl-CoA (R02404, EC 6.2.1.5). Catalysed by succinyl-CoA synthetase alpha subunit: SAMSHR1132_10890; succinyl-CoA synthetase beta subunit: SAMSHR1132_10880.

This pathway is Metabolic pathways - Staphylococcus argenteus.
KEGG pathway suh01100
